Pathway: Nucleotide metabolism - Acinetobacter pseudolwoffii XMC5X702
KEGG pathway apse01232
Organism: Acinetobacter pseudolwoffii XMC5X702 (Prokaryotes > Bacteria > other Gammaproteobacteria > Moraxellales)
Derived from the reference map by orthology, which does not show that the pathway is active here.
Only part of this genome's gene assignments is listed here.
Class: Pathway map

Reactions
IMP => Inosine. IMP + H2O <=> Inosine + Orthophosphate (R01126, EC 3.1.3.5). Catalysed by 5'/3'-nucleotidase: surE (LDO52_09300).
AMP => Adenosine. AMP + H2O <=> Adenosine + Orthophosphate (R00183, EC 3.1.3.5). Catalysed by 5'/3'-nucleotidase: surE.
Xanthosine 5'-phosphate => GMP. ATP + Xanthosine 5'-phosphate + Ammonia <=> AMP + Diphosphate + GMP (R01230, EC 6.3.5.2). Catalysed by GMP synthase (glutamine-hydrolysing): guaA (LDO52_00570).
Xanthosine 5'-phosphate => GMP. ATP + Xanthosine 5'-phosphate + L-Glutamine + H2O <=> AMP + Diphosphate + GMP + L-Glutamate (R01231, EC 6.3.5.2). Catalysed by GMP synthase (glutamine-hydrolysing): guaA.
GMP => Guanosine. GMP + H2O <=> Guanosine + Orthophosphate (R01227, EC 3.1.3.5). Catalysed by 5'/3'-nucleotidase: surE.
Hypoxanthine => IMP. IMP + Diphosphate <=> Hypoxanthine + 5-Phospho-alpha-D-ribose 1-diphosphate (R01132, EC 2.4.2.8). Catalysed by hypoxanthine phosphoribosyltransferase: hpt (LDO52_14200).
dGMP => Deoxyguanosine. dGMP + H2O <=> Deoxyguanosine + Orthophosphate (R01968, EC 3.1.3.5). Catalysed by 5'/3'-nucleotidase: surE.
Guanine => GMP. GMP + Diphosphate <=> Guanine + 5-Phospho-alpha-D-ribose 1-diphosphate (R01229, EC 2.4.2.8). Catalysed by hypoxanthine phosphoribosyltransferase: hpt.
UMP => Uridine. UMP + H2O <=> Uridine + Orthophosphate (R00963, EC 3.1.3.5). Catalysed by 5'/3'-nucleotidase: surE.
CMP => Cytidine. CMP + H2O <=> Cytidine + Orthophosphate (R00511, EC 3.1.3.5). Catalysed by 5'/3'-nucleotidase: surE.
dUMP => Deoxyuridine. dUMP + H2O <=> Deoxyuridine + Orthophosphate (R02102, EC 3.1.3.5). Catalysed by 5'/3'-nucleotidase: surE.
dCMP => Deoxycytidine. dCMP + H2O <=> Deoxycytidine + Orthophosphate (R01664, EC 3.1.3.5). Catalysed by 5'/3'-nucleotidase: surE.
dCTP => dUTP. dCTP + H2O <=> dUTP + Ammonia (R02325, EC 3.5.4.13). Catalysed by dCTP deaminase: dcd (LDO52_03325).
dTMP => Thymidine. dTMP + H2O <=> Thymidine + Orthophosphate (R01569, EC 3.1.3.5). Catalysed by 5'/3'-nucleotidase: surE.
dTTP => dTMP. dTTP + H2O <=> dTMP + Diphosphate (R11323, EC 3.6.1.9). Catalysed by nucleoside triphosphate diphosphatase: mazG (LDO52_11915).
Xanthine => Xanthosine 5'-phosphate. Xanthosine 5'-phosphate + Diphosphate <=> Xanthine + 5-Phospho-alpha-D-ribose 1-diphosphate (R02142, EC 2.4.2.8). Catalysed by hypoxanthine phosphoribosyltransferase: hpt.
Xanthosine 5'-phosphate => Xanthosine. Xanthosine 5'-phosphate + H2O <=> Xanthosine + Orthophosphate (R02719, EC 3.1.3.5). Catalysed by 5'/3'-nucleotidase: surE.
ATP => AMP. ATP + H2O <=> AMP + Diphosphate (R00087, EC 3.6.1.9). Catalysed by nucleoside triphosphate diphosphatase: mazG.
GTP => GMP. GTP + H2O <=> GMP + Diphosphate (R00426, EC 3.6.1.9). Catalysed by nucleoside triphosphate diphosphatase: mazG.
UTP => UMP. UTP + H2O <=> UMP + Diphosphate (R00662, EC 3.6.1.9). Catalysed by nucleoside triphosphate diphosphatase: mazG.
CTP => CMP. CTP + H2O <=> CMP + Diphosphate (R00515, EC 3.6.1.9). Catalysed by nucleoside triphosphate diphosphatase: mazG.
2'-Deoxyinosine 5'-phosphate => Deoxyinosine. 2'-Deoxyinosine 5'-phosphate + H2O <=> Deoxyinosine + Orthophosphate (R12958, EC 3.1.3.5). Catalysed by 5'/3'-nucleotidase: surE.
dAMP => Deoxyadenosine. dAMP + H2O <=> Deoxyadenosine + Orthophosphate (R02088, EC 3.1.3.5). Catalysed by 5'/3'-nucleotidase: surE.
